One subsystem of AGORA2 Helicobacter pylori XZ274, a genome-scale metabolic model of Helicobacter pylori XZ274, version 2.01: 3 reactions and 3 genes.
Reactions are grouped by the subsystem they have in other AGORA2 strains.

- CMP-N-acetyl-beta-neuraminate(2-) + alpha-N-acetylneuraminosyl-(2->3)-beta-D-galactosyl-(1->4)-beta-D-glucosylceramide(1-) <=> CMP + GD3 + H+ in the cytoplasm. CMP-N-acetylneuraminate:alpha-N-acetylneuraminyl-2,3-beta-D-galactoside alpha-2,8-N-acetylneuraminyltransferase, encoded by MWE_RS04795.
- alpha-N-Acetylneuraminyl-2,3-beta-D-galactosyl-R + CMP-N-acetyl-beta-neuraminate(2-) <=> alpha-N-Acetylneuraminyl-2,8-alpha-N-acetylneuraminyl-2,3-beta-D- galactosyl-R + CMP + H+ in the cytoplasm. CMP-N-acetylneuraminate:alpha-N-acetylneuraminyl-2,3-beta-D-galactoside alpha-2,8-N-acetylneuraminyltransferase, encoded by MWE_RS04795.
- D-Galactosyl-1,4-beta-D-glucosyl-R + UDP-D-galactose(2-) <=> D-Galactosyl-1,3-beta-D-galactosyl-1,4-beta-D-glucosyl-R + H+ + UDP in the cytoplasm. UDP-alpha-D-galactose:D-galactosyl-(1->4)-beta-D-glucosyl-R 3-beta-galactosyltransferase, encoded by MWE_RS02510 or WP_001142185.1.

Genes: MWE_RS04795, MWE_RS02510, WP_001142185.1

Subsystem: N-glycan degradation